UDP-N-acetyl-D-glucosamine biosynthesis II in Stanieria cyanosphaera
Subsystem of Stanieria-Cyanosphaera (paromita98/RECONSTRUCTION-OF-GENOME-SCALE-METABOLIC-MODEL), a genome-scale metabolic model of Stanieria cyanosphaera. It holds 12 reactions and 3 genes.

1. ATP:D-glucose 6-phosphotransferase, EC 2.7.1.1, 2.7.1.2
   D-Glucose + ATP -> H+ + ADP + D-glucose-6-phosphate  (cytosol)

2. D-glucose-6-phosphate aldose-ketose-isomerase, EC 5.3.1.9
   D-glucose-6-phosphate <-> D-fructose-6-phosphate  (cytosol)
   Genes: NC_019748_1_2183164_2184684

3. L-glutamine:D-fructose-6-phosphate isomerase (deaminating), EC 2.6.1.16, 5.3.1.19
   L-Glutamine + D-fructose-6-phosphate <-> L-Glutamate + D-Glucosamine phosphate  (cytosol)
   Genes: NC_019748_1_2973415_2975298

4. L-glutamine:D-fructose-6-phosphate isomerase (deaminating), EC 2.6.1.16, 5.3.1.19
   L-Glutamine + 6-O-phosphonato-beta-D-fructofuranose <-> L-Glutamate + D-Glucosamine phosphate  (cytosol)
   Genes: NC_019748_1_2973415_2975298

5. Acetyl-CoA:D-glucosamine-6-phosphate N-acetyltransferase, EC 2.3.1.4
   Acetyl-CoA + D-Glucosamine phosphate -> H+ + CoA + N-Acetyl-D-glucosamine 6-phosphate  (cytosol)

6. N-Acetyl-D-glucosamine 1-phosphate 1,6-phosphomutase, EC 5.4.2.3, 2.7.5.2
   N-Acetyl-D-glucosamine 6-phosphate <-> N-Acetyl-D-glucosamine1-phosphate  (cytosol)

7. UTP:N-acetyl-alpha-D-glucosamine-1-phosphate uridylyltransferase, EC 2.7.7.23
   UTP + N-Acetyl-D-glucosamine1-phosphate <-> PPi + UDP-N-acetylglucosamine  (cytosol)
   Genes: NC_019748_1_4320514_4321842

8. beta-D-Glucose 6-phosphate ketol-isomerase, EC 5.3.1.9
   beta-D-Glucose 6-phosphate <-> D-fructose-6-phosphate  (cytosol)
   Genes: NC_019748_1_2183164_2184684

9. alpha-D-Glucose 6-phosphate ketol-isomerase, EC 5.3.1.9
   D-glucose-6-phosphate <-> beta-D-Glucose 6-phosphate  (cytosol)
   Genes: NC_019748_1_2183164_2184684

10. ATP:beta-D-glucose 6-phosphotransferase, EC 2.7.1.1, 2.7.1.2
   ATP + beta-D-Glucose -> H+ + ADP + beta-D-Glucose 6-phosphate  (cytosol)

11. ATP:alpha-D-glucose 6-phosphotransferase, EC 2.7.1.1, 2.7.1.2
   ATP + ALPHA-D-GLUCOSE -> H+ + ADP + 6-O-phosphonato-alpha-D-glucopyranose  (cytosol)

12. alpha-D-Glucose 6-phosphate ketol-isomerase, EC 5.3.1.9
   6-O-phosphonato-alpha-D-glucopyranose <-> 6-O-phosphonato-beta-D-fructofuranose  (cytosol)
   Genes: NC_019748_1_2183164_2184684

Genes: NC_019748_1_4320514_4321842, NC_019748_1_2973415_2975298, NC_019748_1_2183164_2184684